Valine, leucine and isoleucine biosynthesis in Tistrella mobilis KA081020-065
Subsystem of KBase model GCF_000264455.2, a genome-scale metabolic model of Tistrella mobilis KA081020-065. It holds 10 reactions and 20 genes.
The model file names no subsystems; reactions are grouped by the subsystem or pathway that their identifiers have in BiGG, VMH, KEGG or MetaCyc, so a group may be only a fragment of its pathway.

reaction | equation | compartment | EC | gene rule | PMID
rxn03436_c0: (S)-2-Aceto-2-hydroxybutanoate:NADP+ oxidoreductase (isomerizing) | 2-Aceto-2-hydroxybutanoate <-> (R)-3-Hydroxy-3-methyl-2-oxopentanoate | cytosol | 1.1.1.86, 5.4.99.3 | TMO_RS28845 | -
rxn03435_c0: (R)-2,3-Dihydroxy-3-methylpentanoate:NADP+ oxidoreductase (isomerizing) | NADP + 2,3-Dihydroxy-3-methylvalerate <-> NADPH + H+ + (R)-3-Hydroxy-3-methyl-2-oxopentanoate | cytosol | 1.1.1.86 | TMO_RS28845 | -
rxn00904_c0: L-Valine:pyruvate aminotransferase | Pyruvate + L-Valine <-> L-Alanine + 3-Methyl-2-oxobutanoate | cytosol | 2.6.1.66 | TMO_RS27330 | -
rxn00902_c0: acetyl-CoA:3-methyl-2-oxobutanoate C-acetyltransferase (thioester-hydrolysing, carboxymethyl-forming) | H2O + Acetyl-CoA + 3-Methyl-2-oxobutanoate -> CoA + H+ + 2-Isopropylmalate | cytosol | 2.3.3.13, 4.1.3.12 | TMO_RS05125 and TMO_RS23650 and TMO_RS03840 | -
rxn02789_c0: 2-Isopropylmalate hydro-lyase | 2-Isopropylmalate <-> H2O + 2-Isopropylmaleate | cytosol | 4.2.1.33 | (TMO_RS14375 and TMO_RS23475 and TMO_RS08275 and TMO_RS25585 and TMO_RS16405) or (TMO_RS16400 and TMO_RS08280 and TMO_RS23480 and TMO_RS25580 and TMO_RS14370) or (TMO_RS16400 and TMO_RS08280 and TMO_RS14375 and TMO_RS23475 and TMO_RS08275 and TMO_RS16405 and TMO_RS25585 and TMO_RS23480 and TMO_RS25580 and TMO_RS14370) | -
rxn02811_c0: 3-Isopropylmalate hydro-lyase | 3-Isopropylmalate <-> H2O + 2-Isopropylmaleate | cytosol | 4.2.1.33 | (TMO_RS14375 and TMO_RS23475 and TMO_RS08275 and TMO_RS25585 and TMO_RS16405) or (TMO_RS08280 and TMO_RS14370 and TMO_RS23480 and TMO_RS25580 and TMO_RS16400) or (TMO_RS16400 and TMO_RS08280 and TMO_RS14375 and TMO_RS23475 and TMO_RS08275 and TMO_RS25585 and TMO_RS14370 and TMO_RS23480 and TMO_RS25580 and TMO_RS16405) | -
rxn03062_c0: 3-Isopropylmalate:NAD+ oxidoreductase | NAD + 3-Isopropylmalate <-> NADH + H+ + 2-isopropyl-3-oxosuccinate | cytosol | 1.1.1.85 | TMO_RS16410 | -
rxn01573_c0: L-Isoleucine:NAD+ oxidoreductase(deaminating) | H2O + NAD + L-Isoleucine <-> NADH + NH3 + H+ + 3MOP | cytosol | 1.4.1.9 | TMO_RS12940 | -
rxn03437_c0: (R)-2,3-Dihydroxy-3-methylpentanoate hydro-lyase | 2,3-Dihydroxy-3-methylvalerate -> H2O + 3MOP | cytosol | 4.2.1.9 | TMO_RS15475 and TMO_RS07565 and TMO_RS21540 | -
rxn03068_c0: (R)-2,3-Dihydroxy-3-methylbutanoate:NADP+ oxidoreductase (isomerizing) | NADP + 2,3-Dihydroxy-isovalerate <-> NADPH + H+ + 2-Oxo-3-hydroxyisovalerate | cytosol | 1.1.1.86 | TMO_RS28845 | -

Genes: TMO_RS05125, TMO_RS23650, TMO_RS03840, TMO_RS28845, TMO_RS27330, TMO_RS14375, TMO_RS23475, TMO_RS08275, TMO_RS25585, TMO_RS16405, TMO_RS08280, TMO_RS14370, TMO_RS23480, TMO_RS25580, TMO_RS16400, TMO_RS16410, TMO_RS12940, TMO_RS15475, TMO_RS07565, TMO_RS21540